AGORA2 Streptococcus agalactiae FSL F2 343: Bile acid metabolism
Organism: Streptococcus agalactiae FSL F2 343
3 reactions and 7 genes.

1. Glycodeoxycholate hydrolysis by bile salt hydrolase (EC 3.5.1.24) (GDCABSHe)
   Glycodeoxycholic Acid + Water -> deoxycholic acid + Glycine + proton  (extracellular space)
   Genes: WP_001254339.1 or SAG0042_RS116290 or SAG0042_RS114815 or QOR44_RS09060 [WP_000842268.1] or QOR44_RS00735 [WP_001231504.1] or WP_001866146.1

2. rxn03289 (HC01459OR)
   3alpha,7alpha,12alpha,24-Tetrahydroxy-5beta-cholestanoyl-CoA + Nicotinamide adenine dinucleotide <-> 3alpha,7alpha,12alpha-trihydroxy-24-oxo-5beta-cholestan-26-oyl-CoA(4-) + proton + Nicotinamide adenine dinucleotide - reduced  (cytosol)
   Genes: SAG0042_RS113615

3. Taurodeoxycholate hydrolysis by bile salt hydrolase (EC 3.5.1.24) (TDCABSHe)
   Water + Taurodeoxycholic acid -> deoxycholic acid + Taurine  (extracellular space)
   Genes: SAG0042_RS114815 or QOR44_RS09060 [WP_000842268.1] or WP_001866146.1 or QOR44_RS00735 [WP_001231504.1] or WP_001254339.1 or SAG0042_RS116290

Genes: WP_001254339.1, SAG0042_RS116290, SAG0042_RS114815, QOR44_RS09060, QOR44_RS00735, WP_001866146.1, SAG0042_RS113615